JB_bin_2_pep (JianfengLiu1/Biohydrogen_GEMs_iMeta): Nitrogen metabolism
Organism: an organism or community that the file does not name
3 reactions and 2 genes.
The model file names no subsystems; reactions are grouped by the subsystem or pathway that their identifiers have in BiGG, VMH, KEGG or MetaCyc, so a group may be only a fragment of its pathway.

reaction | equation | compartment | EC | gene rule | PMID
Urea carboxylase | ATP + Bicarbonate + Urea <-> ADP + Allophanate + H+ + Phosphate | cytosol | 6.3.4.6 | JB_bin_2_GM000399 | -
Allophanate hydrolase | Allophanate + H2O + 3 H+ -> 2 CO2 + 2 Ammonium | cytosol | 3.5.1.54 | JB_bin_2_GM000399 and JB_bin_2_GM000400 | -
Nitrite Reductase (Menaquinole-8, periplasm) | 2 H+ [periplasm] + 3 Menaquinol 8 [cytosol] + Nitrite [periplasm] -> 2 H2O [periplasm] + 3 Menaquinone 8 [cytosol] + Ammonium [periplasm] | several | - | - | -